Platelet glycoprotein 4 (gene CD36, UniProt P16671, HMDBP02136, locus 7q11.2); also called CD36 antigen, FAT, Fatty acid translocase, GPIIIB, GPIV, Glycoprotein IIIb, Leukocyte differentiation antigen CD36, PAS IV, PAS-4 protein, Platelet collagen receptor, Platelet glycoprotein IV, Thrombospondin receptor (part 10 of 36)

Organism: Homo sapiens

Associated metabolites:
TG(20:0/18:4(6Z,9Z,12Z,15Z)/22:1(13Z)) (PMID 22753953); TG(20:0/18:4(6Z,9Z,12Z,15Z)/24:1(15Z)) (PMID 22753953); TG(20:0/18:4(6Z,9Z,12Z,15Z)/18:2(9Z,12Z)) (PMID 22753953); TG(20:0/18:4(6Z,9Z,12Z,15Z)/18:3(6Z,9Z,12Z)) (PMID 22753953); TG(20:0/18:4(6Z,9Z,12Z,15Z)/20:2n6) (PMID 22753953); TG(20:0/18:4(6Z,9Z,12Z,15Z)/20:3n6) (PMID 22753953); TG(20:0/18:4(6Z,9Z,12Z,15Z)/20:4(5Z,8Z,11Z,14Z)) (PMID 22753953); TG(20:0/18:4(6Z,9Z,12Z,15Z)/22:2(13Z,16Z)) (PMID 22753953); TG(20:0/18:4(6Z,9Z,12Z,15Z)/22:4(7Z,10Z,13Z,16Z)) (PMID 22753953); TG(20:0/18:4(6Z,9Z,12Z,15Z)/22:5(4Z,7Z,10Z,13Z,16Z)) (PMID 22753953); TG(20:0/18:4(6Z,9Z,12Z,15Z)/18:3(9Z,12Z,15Z)) (PMID 22753953); TG(20:0/18:4(6Z,9Z,12Z,15Z)/18:4(6Z,9Z,12Z,15Z)) (PMID 22753953); TG(20:0/18:4(6Z,9Z,12Z,15Z)/20:4(8Z,11Z,14Z,17Z)) (PMID 22753953); TG(20:0/18:4(6Z,9Z,12Z,15Z)/20:5(5Z,8Z,11Z,14Z,17Z)) (PMID 22753953); TG(20:0/18:4(6Z,9Z,12Z,15Z)/22:5(7Z,10Z,13Z,16Z,19Z)) (PMID 22753953); TG(20:0/18:4(6Z,9Z,12Z,15Z)/22:6(4Z,7Z,10Z,13Z,16Z,19Z)) (PMID 22753953); TG(20:0/18:4(6Z,9Z,12Z,15Z)/O-18:0) (PMID 22753953); TG(20:0/20:4(8Z,11Z,14Z,17Z)/20:0) (PMID 22753953); TG(20:0/20:4(8Z,11Z,14Z,17Z)/22:0) (PMID 22753953); TG(20:0/20:4(8Z,11Z,14Z,17Z)/24:0) (PMID 22753953); TG(20:0/20:4(8Z,11Z,14Z,17Z)/14:1(9Z)) (PMID 22753953); TG(20:0/20:4(8Z,11Z,14Z,17Z)/16:1(9Z)) (PMID 22753953); TG(20:0/20:4(8Z,11Z,14Z,17Z)/18:1(11Z)) (PMID 22753953); TG(20:0/20:4(8Z,11Z,14Z,17Z)/18:1(9Z)) (PMID 22753953); TG(20:0/20:4(8Z,11Z,14Z,17Z)/20:1(11Z)) (PMID 22753953); TG(20:0/20:4(8Z,11Z,14Z,17Z)/20:3(5Z,8Z,11Z)) (PMID 22753953); TG(20:0/20:4(8Z,11Z,14Z,17Z)/22:1(13Z)) (PMID 22753953); TG(20:0/20:4(8Z,11Z,14Z,17Z)/24:1(15Z)) (PMID 22753953); TG(20:0/20:4(8Z,11Z,14Z,17Z)/18:2(9Z,12Z)) (PMID 22753953); TG(20:0/20:4(8Z,11Z,14Z,17Z)/18:3(6Z,9Z,12Z)) (PMID 22753953); TG(20:0/20:4(8Z,11Z,14Z,17Z)/20:2n6) (PMID 22753953); TG(20:0/20:4(8Z,11Z,14Z,17Z)/20:3n6) (PMID 22753953); TG(20:0/20:4(8Z,11Z,14Z,17Z)/20:4(5Z,8Z,11Z,14Z)) (PMID 22753953); TG(20:0/20:4(8Z,11Z,14Z,17Z)/22:2(13Z,16Z)) (PMID 22753953); TG(20:0/20:4(8Z,11Z,14Z,17Z)/22:4(7Z,10Z,13Z,16Z)) (PMID 22753953); TG(20:0/20:4(8Z,11Z,14Z,17Z)/22:5(4Z,7Z,10Z,13Z,16Z)) (PMID 22753953); TG(20:0/20:4(8Z,11Z,14Z,17Z)/18:3(9Z,12Z,15Z)) (PMID 22753953); TG(20:0/20:4(8Z,11Z,14Z,17Z)/18:4(6Z,9Z,12Z,15Z)) (PMID 22753953); TG(20:0/20:4(8Z,11Z,14Z,17Z)/20:4(8Z,11Z,14Z,17Z)) (PMID 22753953); TG(20:0/20:4(8Z,11Z,14Z,17Z)/20:5(5Z,8Z,11Z,14Z,17Z)) (PMID 22753953); TG(20:0/20:4(8Z,11Z,14Z,17Z)/22:5(7Z,10Z,13Z,16Z,19Z)) (PMID 22753953); TG(20:0/20:4(8Z,11Z,14Z,17Z)/22:6(4Z,7Z,10Z,13Z,16Z,19Z)) (PMID 22753953); TG(20:0/20:4(8Z,11Z,14Z,17Z)/O-18:0) (PMID 22753953); TG(20:0/20:5(5Z,8Z,11Z,14Z,17Z)/20:0) (PMID 22753953); TG(20:0/20:5(5Z,8Z,11Z,14Z,17Z)/22:0) (PMID 22753953); TG(20:0/20:5(5Z,8Z,11Z,14Z,17Z)/24:0) (PMID 22753953); TG(20:0/20:5(5Z,8Z,11Z,14Z,17Z)/14:1(9Z)) (PMID 22753953); TG(20:0/20:5(5Z,8Z,11Z,14Z,17Z)/16:1(9Z)) (PMID 22753953); TG(20:0/20:5(5Z,8Z,11Z,14Z,17Z)/18:1(11Z)) (PMID 22753953); TG(20:0/20:5(5Z,8Z,11Z,14Z,17Z)/18:1(9Z)) (PMID 22753953); TG(20:0/20:5(5Z,8Z,11Z,14Z,17Z)/20:1(11Z)) (PMID 22753953); TG(20:0/20:5(5Z,8Z,11Z,14Z,17Z)/20:3(5Z,8Z,11Z)) (PMID 22753953); TG(20:0/20:5(5Z,8Z,11Z,14Z,17Z)/22:1(13Z)) (PMID 22753953); TG(20:0/20:5(5Z,8Z,11Z,14Z,17Z)/24:1(15Z)) (PMID 22753953); TG(20:0/20:5(5Z,8Z,11Z,14Z,17Z)/18:2(9Z,12Z)) (PMID 22753953); TG(20:0/20:5(5Z,8Z,11Z,14Z,17Z)/18:3(6Z,9Z,12Z)) (PMID 22753953); TG(20:0/20:5(5Z,8Z,11Z,14Z,17Z)/20:2n6) (PMID 22753953); TG(20:0/20:5(5Z,8Z,11Z,14Z,17Z)/20:3n6) (PMID 22753953); TG(20:0/20:5(5Z,8Z,11Z,14Z,17Z)/20:4(5Z,8Z,11Z,14Z)) (PMID 22753953); TG(20:0/20:5(5Z,8Z,11Z,14Z,17Z)/22:2(13Z,16Z)) (PMID 22753953); TG(20:0/20:5(5Z,8Z,11Z,14Z,17Z)/22:4(7Z,10Z,13Z,16Z)) (PMID 22753953); TG(20:0/20:5(5Z,8Z,11Z,14Z,17Z)/22:5(4Z,7Z,10Z,13Z,16Z)) (PMID 22753953); TG(20:0/20:5(5Z,8Z,11Z,14Z,17Z)/18:3(9Z,12Z,15Z)) (PMID 22753953); TG(20:0/20:5(5Z,8Z,11Z,14Z,17Z)/18:4(6Z,9Z,12Z,15Z)) (PMID 22753953); TG(20:0/20:5(5Z,8Z,11Z,14Z,17Z)/20:4(8Z,11Z,14Z,17Z)) (PMID 22753953); TG(20:0/20:5(5Z,8Z,11Z,14Z,17Z)/20:5(5Z,8Z,11Z,14Z,17Z)) (PMID 22753953); TG(20:0/20:5(5Z,8Z,11Z,14Z,17Z)/22:5(7Z,10Z,13Z,16Z,19Z)) (PMID 22753953); TG(20:0/20:5(5Z,8Z,11Z,14Z,17Z)/22:6(4Z,7Z,10Z,13Z,16Z,19Z)) (PMID 22753953); TG(20:0/20:5(5Z,8Z,11Z,14Z,17Z)/O-18:0) (PMID 22753953); TG(20:0/22:5(7Z,10Z,13Z,16Z,19Z)/20:0) (PMID 22753953); TG(20:0/22:5(7Z,10Z,13Z,16Z,19Z)/22:0) (PMID 22753953); TG(20:0/22:5(7Z,10Z,13Z,16Z,19Z)/24:0) (PMID 22753953); TG(20:0/22:5(7Z,10Z,13Z,16Z,19Z)/14:1(9Z)) (PMID 22753953); TG(20:0/22:5(7Z,10Z,13Z,16Z,19Z)/16:1(9Z)) (PMID 22753953); TG(20:0/22:5(7Z,10Z,13Z,16Z,19Z)/18:1(11Z)) (PMID 22753953); TG(20:0/22:5(7Z,10Z,13Z,16Z,19Z)/18:1(9Z)) (PMID 22753953); TG(20:0/22:5(7Z,10Z,13Z,16Z,19Z)/20:1(11Z)) (PMID 22753953); TG(20:0/22:5(7Z,10Z,13Z,16Z,19Z)/20:3(5Z,8Z,11Z)) (PMID 22753953); TG(20:0/22:5(7Z,10Z,13Z,16Z,19Z)/22:1(13Z)) (PMID 22753953); TG(20:0/22:5(7Z,10Z,13Z,16Z,19Z)/24:1(15Z)) (PMID 22753953); TG(20:0/22:5(7Z,10Z,13Z,16Z,19Z)/18:2(9Z,12Z)) (PMID 22753953); TG(20:0/22:5(7Z,10Z,13Z,16Z,19Z)/18:3(6Z,9Z,12Z)) (PMID 22753953); TG(20:0/22:5(7Z,10Z,13Z,16Z,19Z)/20:2n6) (PMID 22753953); TG(20:0/22:5(7Z,10Z,13Z,16Z,19Z)/20:3n6) (PMID 22753953); TG(20:0/22:5(7Z,10Z,13Z,16Z,19Z)/20:4(5Z,8Z,11Z,14Z)) (PMID 22753953); TG(20:0/22:5(7Z,10Z,13Z,16Z,19Z)/22:2(13Z,16Z)) (PMID 22753953); TG(20:0/22:5(7Z,10Z,13Z,16Z,19Z)/22:4(7Z,10Z,13Z,16Z)) (PMID 22753953); TG(20:0/22:5(7Z,10Z,13Z,16Z,19Z)/22:5(4Z,7Z,10Z,13Z,16Z)) (PMID 22753953); TG(20:0/22:5(7Z,10Z,13Z,16Z,19Z)/18:3(9Z,12Z,15Z)) (PMID 22753953); TG(20:0/22:5(7Z,10Z,13Z,16Z,19Z)/18:4(6Z,9Z,12Z,15Z)) (PMID 22753953); TG(20:0/22:5(7Z,10Z,13Z,16Z,19Z)/20:4(8Z,11Z,14Z,17Z)) (PMID 22753953); TG(20:0/22:5(7Z,10Z,13Z,16Z,19Z)/20:5(5Z,8Z,11Z,14Z,17Z)) (PMID 22753953); TG(20:0/22:5(7Z,10Z,13Z,16Z,19Z)/22:5(7Z,10Z,13Z,16Z,19Z)) (PMID 22753953); TG(20:0/22:5(7Z,10Z,13Z,16Z,19Z)/22:6(4Z,7Z,10Z,13Z,16Z,19Z)) (PMID 22753953); TG(20:0/22:5(7Z,10Z,13Z,16Z,19Z)/O-18:0) (PMID 22753953); TG(20:0/22:6(4Z,7Z,10Z,13Z,16Z,19Z)/20:0) (PMID 22753953); TG(20:0/22:6(4Z,7Z,10Z,13Z,16Z,19Z)/22:0) (PMID 22753953); TG(20:0/22:6(4Z,7Z,10Z,13Z,16Z,19Z)/24:0) (PMID 22753953); TG(20:0/22:6(4Z,7Z,10Z,13Z,16Z,19Z)/14:1(9Z)) (PMID 22753953); TG(20:0/22:6(4Z,7Z,10Z,13Z,16Z,19Z)/16:1(9Z)) (PMID 22753953); TG(20:0/22:6(4Z,7Z,10Z,13Z,16Z,19Z)/18:1(11Z)) (PMID 22753953); TG(20:0/22:6(4Z,7Z,10Z,13Z,16Z,19Z)/18:1(9Z)) (PMID 22753953); TG(20:0/22:6(4Z,7Z,10Z,13Z,16Z,19Z)/20:1(11Z)) (PMID 22753953); TG(20:0/22:6(4Z,7Z,10Z,13Z,16Z,19Z)/20:3(5Z,8Z,11Z)) (PMID 22753953); TG(20:0/22:6(4Z,7Z,10Z,13Z,16Z,19Z)/22:1(13Z)) (PMID 22753953); TG(20:0/22:6(4Z,7Z,10Z,13Z,16Z,19Z)/24:1(15Z)) (PMID 22753953); TG(20:0/22:6(4Z,7Z,10Z,13Z,16Z,19Z)/18:2(9Z,12Z)) (PMID 22753953); TG(20:0/22:6(4Z,7Z,10Z,13Z,16Z,19Z)/18:3(6Z,9Z,12Z)) (PMID 22753953); TG(20:0/22:6(4Z,7Z,10Z,13Z,16Z,19Z)/20:2n6) (PMID 22753953); TG(20:0/22:6(4Z,7Z,10Z,13Z,16Z,19Z)/20:3n6) (PMID 22753953); TG(20:0/22:6(4Z,7Z,10Z,13Z,16Z,19Z)/20:4(5Z,8Z,11Z,14Z)) (PMID 22753953); TG(20:0/22:6(4Z,7Z,10Z,13Z,16Z,19Z)/22:2(13Z,16Z)) (PMID 22753953); TG(20:0/22:6(4Z,7Z,10Z,13Z,16Z,19Z)/22:4(7Z,10Z,13Z,16Z)) (PMID 22753953); TG(20:0/22:6(4Z,7Z,10Z,13Z,16Z,19Z)/22:5(4Z,7Z,10Z,13Z,16Z)) (PMID 22753953); TG(20:0/22:6(4Z,7Z,10Z,13Z,16Z,19Z)/18:3(9Z,12Z,15Z)) (PMID 22753953); TG(20:0/22:6(4Z,7Z,10Z,13Z,16Z,19Z)/18:4(6Z,9Z,12Z,15Z)) (PMID 22753953); TG(20:0/22:6(4Z,7Z,10Z,13Z,16Z,19Z)/20:4(8Z,11Z,14Z,17Z)) (PMID 22753953); TG(20:0/22:6(4Z,7Z,10Z,13Z,16Z,19Z)/20:5(5Z,8Z,11Z,14Z,17Z)) (PMID 22753953); TG(20:0/22:6(4Z,7Z,10Z,13Z,16Z,19Z)/22:5(7Z,10Z,13Z,16Z,19Z)) (PMID 22753953); TG(20:0/22:6(4Z,7Z,10Z,13Z,16Z,19Z)/22:6(4Z,7Z,10Z,13Z,16Z,19Z)) (PMID 22753953); TG(20:0/22:6(4Z,7Z,10Z,13Z,16Z,19Z)/O-18:0) (PMID 22753953); TG(20:0/O-18:0/20:0) (PMID 22753953); TG(20:0/O-18:0/22:0) (PMID 22753953); TG(20:0/O-18:0/24:0) (PMID 22753953); TG(20:0/O-18:0/14:1(9Z)) (PMID 22753953); TG(20:0/O-18:0/16:1(9Z)) (PMID 22753953); TG(20:0/O-18:0/18:1(11Z)) (PMID 22753953); TG(20:0/O-18:0/18:1(9Z)) (PMID 22753953); TG(20:0/O-18:0/20:1(11Z)) (PMID 22753953); TG(20:0/O-18:0/20:3(5Z,8Z,11Z)) (PMID 22753953); TG(20:0/O-18:0/22:1(13Z)) (PMID 22753953); TG(20:0/O-18:0/24:1(15Z)) (PMID 22753953); TG(20:0/O-18:0/18:2(9Z,12Z)) (PMID 22753953); TG(20:0/O-18:0/18:3(6Z,9Z,12Z)) (PMID 22753953); TG(20:0/O-18:0/20:2n6) (PMID 22753953); TG(20:0/O-18:0/20:3n6) (PMID 22753953); TG(20:0/O-18:0/20:4(5Z,8Z,11Z,14Z)) (PMID 22753953); TG(20:0/O-18:0/22:2(13Z,16Z)) (PMID 22753953); TG(20:0/O-18:0/22:4(7Z,10Z,13Z,16Z)) (PMID 22753953); TG(20:0/O-18:0/22:5(4Z,7Z,10Z,13Z,16Z)) (PMID 22753953); TG(20:0/O-18:0/18:3(9Z,12Z,15Z)) (PMID 22753953); TG(20:0/O-18:0/18:4(6Z,9Z,12Z,15Z)) (PMID 22753953); TG(20:0/O-18:0/20:4(8Z,11Z,14Z,17Z)) (PMID 22753953); TG(20:0/O-18:0/20:5(5Z,8Z,11Z,14Z,17Z)) (PMID 22753953); TG(20:0/O-18:0/22:5(7Z,10Z,13Z,16Z,19Z)) (PMID 22753953); TG(20:0/O-18:0/22:6(4Z,7Z,10Z,13Z,16Z,19Z)) (PMID 22753953); TG(22:0/14:0/22:0) (PMID 22753953); TG(22:0/14:0/24:0) (PMID 22753953); TG(22:0/14:0/14:1(9Z)) (PMID 22753953); TG(22:0/14:0/16:1(9Z)) (PMID 22753953); TG(22:0/14:0/18:1(11Z)) (PMID 22753953); TG(22:0/14:0/18:1(9Z)) (PMID 22753953); TG(22:0/14:0/20:1(11Z)) (PMID 22753953); TG(22:0/14:0/20:3(5Z,8Z,11Z)) (PMID 22753953); TG(22:0/14:0/22:1(13Z)) (PMID 22753953); TG(22:0/14:0/24:1(15Z)) (PMID 22753953); TG(22:0/14:0/18:2(9Z,12Z)) (PMID 22753953); TG(22:0/14:0/18:3(6Z,9Z,12Z)) (PMID 22753953); TG(22:0/14:0/20:2n6) (PMID 22753953); TG(22:0/14:0/20:3n6) (PMID 22753953); TG(22:0/14:0/20:4(5Z,8Z,11Z,14Z)) (PMID 22753953); TG(22:0/14:0/22:2(13Z,16Z)) (PMID 22753953); TG(22:0/14:0/22:4(7Z,10Z,13Z,16Z)) (PMID 22753953); TG(22:0/14:0/22:5(4Z,7Z,10Z,13Z,16Z)) (PMID 22753953); TG(22:0/14:0/18:3(9Z,12Z,15Z)) (PMID 22753953); TG(22:0/14:0/18:4(6Z,9Z,12Z,15Z)) (PMID 22753953); TG(22:0/14:0/20:4(8Z,11Z,14Z,17Z)) (PMID 22753953); TG(22:0/14:0/20:5(5Z,8Z,11Z,14Z,17Z)) (PMID 22753953); TG(22:0/14:0/22:5(7Z,10Z,13Z,16Z,19Z)) (PMID 22753953); TG(22:0/14:0/22:6(4Z,7Z,10Z,13Z,16Z,19Z)) (PMID 22753953); TG(22:0/14:0/O-18:0) (PMID 22753953); TG(22:0/15:0/22:0) (PMID 22753953); TG(22:0/15:0/24:0) (PMID 22753953); TG(22:0/15:0/14:1(9Z)) (PMID 22753953); TG(22:0/15:0/16:1(9Z)) (PMID 22753953); TG(22:0/15:0/18:1(11Z)) (PMID 22753953); TG(22:0/15:0/18:1(9Z)) (PMID 22753953); TG(22:0/15:0/20:1(11Z)) (PMID 22753953); TG(22:0/15:0/20:3(5Z,8Z,11Z)) (PMID 22753953); TG(22:0/15:0/22:1(13Z)) (PMID 22753953); TG(22:0/15:0/24:1(15Z)) (PMID 22753953); TG(22:0/15:0/18:2(9Z,12Z)) (PMID 22753953); TG(22:0/15:0/18:3(6Z,9Z,12Z)) (PMID 22753953); TG(22:0/15:0/20:2n6) (PMID 22753953); TG(22:0/15:0/20:3n6) (PMID 22753953); TG(22:0/15:0/20:4(5Z,8Z,11Z,14Z)) (PMID 22753953); TG(22:0/15:0/22:2(13Z,16Z)) (PMID 22753953); TG(22:0/15:0/22:4(7Z,10Z,13Z,16Z)) (PMID 22753953); TG(22:0/15:0/22:5(4Z,7Z,10Z,13Z,16Z)) (PMID 22753953); TG(22:0/15:0/18:3(9Z,12Z,15Z)) (PMID 22753953); TG(22:0/15:0/18:4(6Z,9Z,12Z,15Z)) (PMID 22753953); TG(22:0/15:0/20:4(8Z,11Z,14Z,17Z)) (PMID 22753953); TG(22:0/15:0/20:5(5Z,8Z,11Z,14Z,17Z)) (PMID 22753953); TG(22:0/15:0/22:5(7Z,10Z,13Z,16Z,19Z)) (PMID 22753953); TG(22:0/15:0/22:6(4Z,7Z,10Z,13Z,16Z,19Z)) (PMID 22753953); TG(22:0/15:0/O-18:0) (PMID 22753953); TG(22:0/16:0/22:0) (PMID 22753953); TG(22:0/16:0/24:0) (PMID 22753953); TG(22:0/16:0/14:1(9Z)) (PMID 22753953); TG(22:0/16:0/16:1(9Z)) (PMID 22753953); TG(22:0/16:0/18:1(11Z)) (PMID 22753953); TG(22:0/16:0/18:1(9Z)) (PMID 22753953); TG(22:0/16:0/20:1(11Z)) (PMID 22753953); TG(22:0/16:0/20:3(5Z,8Z,11Z)) (PMID 22753953); TG(22:0/16:0/22:1(13Z)) (PMID 22753953); TG(22:0/16:0/24:1(15Z)) (PMID 22753953); TG(22:0/16:0/18:2(9Z,12Z)) (PMID 22753953); TG(22:0/16:0/18:3(6Z,9Z,12Z)) (PMID 22753953); TG(22:0/16:0/20:2n6) (PMID 22753953); TG(22:0/16:0/20:3n6) (PMID 22753953); TG(22:0/16:0/20:4(5Z,8Z,11Z,14Z)) (PMID 22753953); TG(22:0/16:0/22:2(13Z,16Z)) (PMID 22753953); TG(22:0/16:0/22:4(7Z,10Z,13Z,16Z)) (PMID 22753953); TG(22:0/16:0/22:5(4Z,7Z,10Z,13Z,16Z)) (PMID 22753953); TG(22:0/16:0/18:3(9Z,12Z,15Z)) (PMID 22753953); TG(22:0/16:0/18:4(6Z,9Z,12Z,15Z)) (PMID 22753953); TG(22:0/16:0/20:4(8Z,11Z,14Z,17Z)) (PMID 22753953); TG(22:0/16:0/20:5(5Z,8Z,11Z,14Z,17Z)) (PMID 22753953); TG(22:0/16:0/22:5(7Z,10Z,13Z,16Z,19Z)) (PMID 22753953); TG(22:0/16:0/22:6(4Z,7Z,10Z,13Z,16Z,19Z)) (PMID 22753953); TG(22:0/16:0/O-18:0) (PMID 22753953); TG(22:0/18:0/22:0) (PMID 22753953); TG(22:0/18:0/24:0) (PMID 22753953); TG(22:0/18:0/14:1(9Z)) (PMID 22753953); TG(22:0/18:0/16:1(9Z)) (PMID 22753953); TG(22:0/18:0/18:1(11Z)) (PMID 22753953); TG(22:0/18:0/18:1(9Z)) (PMID 22753953); TG(22:0/18:0/20:1(11Z)) (PMID 22753953); TG(22:0/18:0/20:3(5Z,8Z,11Z)) (PMID 22753953); TG(22:0/18:0/22:1(13Z)) (PMID 22753953); TG(22:0/18:0/24:1(15Z)) (PMID 22753953); TG(22:0/18:0/18:2(9Z,12Z)) (PMID 22753953); TG(22:0/18:0/18:3(6Z,9Z,12Z)) (PMID 22753953); TG(22:0/18:0/20:2n6) (PMID 22753953); TG(22:0/18:0/20:3n6) (PMID 22753953); TG(22:0/18:0/20:4(5Z,8Z,11Z,14Z)) (PMID 22753953); TG(22:0/18:0/22:2(13Z,16Z)) (PMID 22753953); TG(22:0/18:0/22:4(7Z,10Z,13Z,16Z)) (PMID 22753953); TG(22:0/18:0/22:5(4Z,7Z,10Z,13Z,16Z)) (PMID 22753953); TG(22:0/18:0/18:3(9Z,12Z,15Z)) (PMID 22753953); TG(22:0/18:0/18:4(6Z,9Z,12Z,15Z)) (PMID 22753953); TG(22:0/18:0/20:4(8Z,11Z,14Z,17Z)) (PMID 22753953); TG(22:0/18:0/20:5(5Z,8Z,11Z,14Z,17Z)) (PMID 22753953); TG(22:0/18:0/22:5(7Z,10Z,13Z,16Z,19Z)) (PMID 22753953); TG(22:0/18:0/22:6(4Z,7Z,10Z,13Z,16Z,19Z)) (PMID 22753953); TG(22:0/18:0/O-18:0) (PMID 22753953); TG(22:0/20:0/22:0) (PMID 22753953); TG(22:0/20:0/24:0) (PMID 22753953); TG(22:0/20:0/14:1(9Z)) (PMID 22753953); TG(22:0/20:0/16:1(9Z)) (PMID 22753953); TG(22:0/20:0/18:1(11Z)) (PMID 22753953); TG(22:0/20:0/18:1(9Z)) (PMID 22753953); TG(22:0/20:0/20:1(11Z)) (PMID 22753953); TG(22:0/20:0/20:3(5Z,8Z,11Z)) (PMID 22753953); TG(22:0/20:0/22:1(13Z)) (PMID 22753953); TG(22:0/20:0/24:1(15Z)) (PMID 22753953); TG(22:0/20:0/18:2(9Z,12Z)) (PMID 22753953); TG(22:0/20:0/18:3(6Z,9Z,12Z)) (PMID 22753953); TG(22:0/20:0/20:2n6) (PMID 22753953); TG(22:0/20:0/20:3n6) (PMID 22753953); TG(22:0/20:0/20:4(5Z,8Z,11Z,14Z)) (PMID 22753953); TG(22:0/20:0/22:2(13Z,16Z)) (PMID 22753953); TG(22:0/20:0/22:4(7Z,10Z,13Z,16Z)) (PMID 22753953); TG(22:0/20:0/22:5(4Z,7Z,10Z,13Z,16Z)) (PMID 22753953); TG(22:0/20:0/18:3(9Z,12Z,15Z)) (PMID 22753953); TG(22:0/20:0/18:4(6Z,9Z,12Z,15Z)) (PMID 22753953); TG(22:0/20:0/20:4(8Z,11Z,14Z,17Z)) (PMID 22753953); TG(22:0/20:0/20:5(5Z,8Z,11Z,14Z,17Z)) (PMID 22753953); TG(22:0/20:0/22:5(7Z,10Z,13Z,16Z,19Z)) (PMID 22753953); TG(22:0/20:0/22:6(4Z,7Z,10Z,13Z,16Z,19Z)) (PMID 22753953); TG(22:0/20:0/O-18:0) (PMID 22753953); TG(22:0/22:0/22:0) (PMID 22753953); TG(22:0/22:0/24:0) (PMID 22753953); TG(22:0/22:0/14:1(9Z)) (PMID 22753953); TG(22:0/22:0/16:1(9Z)) (PMID 22753953); TG(22:0/22:0/18:1(11Z)) (PMID 22753953); TG(22:0/22:0/18:1(9Z)) (PMID 22753953); TG(22:0/22:0/20:1(11Z)) (PMID 22753953); TG(22:0/22:0/20:3(5Z,8Z,11Z)) (PMID 22753953); TG(22:0/22:0/22:1(13Z)) (PMID 22753953); TG(22:0/22:0/24:1(15Z)) (PMID 22753953); TG(22:0/22:0/18:2(9Z,12Z)) (PMID 22753953); TG(22:0/22:0/18:3(6Z,9Z,12Z)) (PMID 22753953); TG(22:0/22:0/20:2n6) (PMID 22753953); TG(22:0/22:0/20:3n6) (PMID 22753953); TG(22:0/22:0/20:4(5Z,8Z,11Z,14Z)) (PMID 22753953); TG(22:0/22:0/22:2(13Z,16Z)) (PMID 22753953); TG(22:0/22:0/22:4(7Z,10Z,13Z,16Z)) (PMID 22753953); TG(22:0/22:0/22:5(4Z,7Z,10Z,13Z,16Z)) (PMID 22753953); TG(22:0/22:0/18:3(9Z,12Z,15Z)) (PMID 22753953); TG(22:0/22:0/18:4(6Z,9Z,12Z,15Z)) (PMID 22753953); TG(22:0/22:0/20:4(8Z,11Z,14Z,17Z)) (PMID 22753953); TG(22:0/22:0/20:5(5Z,8Z,11Z,14Z,17Z)) (PMID 22753953); TG(22:0/22:0/22:5(7Z,10Z,13Z,16Z,19Z)) (PMID 22753953); TG(22:0/22:0/22:6(4Z,7Z,10Z,13Z,16Z,19Z)) (PMID 22753953); TG(22:0/22:0/O-18:0) (PMID 22753953); TG(22:0/24:0/22:0) (PMID 22753953); TG(22:0/24:0/24:0) (PMID 22753953); TG(22:0/24:0/14:1(9Z)) (PMID 22753953); TG(22:0/24:0/16:1(9Z)) (PMID 22753953); TG(22:0/24:0/18:1(11Z)) (PMID 22753953); TG(22:0/24:0/18:1(9Z)) (PMID 22753953); TG(22:0/24:0/20:1(11Z)) (PMID 22753953); TG(22:0/24:0/20:3(5Z,8Z,11Z)) (PMID 22753953); TG(22:0/24:0/22:1(13Z)) (PMID 22753953); TG(22:0/24:0/24:1(15Z)) (PMID 22753953); TG(22:0/24:0/18:2(9Z,12Z)) (PMID 22753953); TG(22:0/24:0/18:3(6Z,9Z,12Z)) (PMID 22753953); TG(22:0/24:0/20:2n6) (PMID 22753953); TG(22:0/24:0/20:3n6) (PMID 22753953); TG(22:0/24:0/20:4(5Z,8Z,11Z,14Z)) (PMID 22753953); TG(22:0/24:0/22:2(13Z,16Z)) (PMID 22753953); TG(22:0/24:0/22:4(7Z,10Z,13Z,16Z)) (PMID 22753953); TG(22:0/24:0/22:5(4Z,7Z,10Z,13Z,16Z)) (PMID 22753953); TG(22:0/24:0/18:3(9Z,12Z,15Z)) (PMID 22753953); TG(22:0/24:0/18:4(6Z,9Z,12Z,15Z)) (PMID 22753953); TG(22:0/24:0/20:4(8Z,11Z,14Z,17Z)) (PMID 22753953); TG(22:0/24:0/20:5(5Z,8Z,11Z,14Z,17Z)) (PMID 22753953); TG(22:0/24:0/22:5(7Z,10Z,13Z,16Z,19Z)) (PMID 22753953); TG(22:0/24:0/22:6(4Z,7Z,10Z,13Z,16Z,19Z)) (PMID 22753953); TG(22:0/24:0/O-18:0) (PMID 22753953); TG(22:0/14:1(9Z)/22:0) (PMID 22753953); TG(22:0/14:1(9Z)/24:0) (PMID 22753953); TG(22:0/14:1(9Z)/14:1(9Z)) (PMID 22753953); TG(22:0/14:1(9Z)/16:1(9Z)) (PMID 22753953); TG(22:0/14:1(9Z)/18:1(11Z)) (PMID 22753953); TG(22:0/14:1(9Z)/18:1(9Z)) (PMID 22753953); TG(22:0/14:1(9Z)/20:1(11Z)) (PMID 22753953); TG(22:0/14:1(9Z)/20:3(5Z,8Z,11Z)) (PMID 22753953); TG(22:0/14:1(9Z)/22:1(13Z)) (PMID 22753953); TG(22:0/14:1(9Z)/24:1(15Z)) (PMID 22753953); TG(22:0/14:1(9Z)/18:2(9Z,12Z)) (PMID 22753953); TG(22:0/14:1(9Z)/18:3(6Z,9Z,12Z)) (PMID 22753953); TG(22:0/14:1(9Z)/20:2n6) (PMID 22753953); TG(22:0/14:1(9Z)/20:3n6) (PMID 22753953); TG(22:0/14:1(9Z)/20:4(5Z,8Z,11Z,14Z)) (PMID 22753953); TG(22:0/14:1(9Z)/22:2(13Z,16Z)) (PMID 22753953); TG(22:0/14:1(9Z)/22:4(7Z,10Z,13Z,16Z)) (PMID 22753953); TG(22:0/14:1(9Z)/22:5(4Z,7Z,10Z,13Z,16Z)) (PMID 22753953); TG(22:0/14:1(9Z)/18:3(9Z,12Z,15Z)) (PMID 22753953); TG(22:0/14:1(9Z)/18:4(6Z,9Z,12Z,15Z)) (PMID 22753953); TG(22:0/14:1(9Z)/20:4(8Z,11Z,14Z,17Z)) (PMID 22753953); TG(22:0/14:1(9Z)/20:5(5Z,8Z,11Z,14Z,17Z)) (PMID 22753953); TG(22:0/14:1(9Z)/22:5(7Z,10Z,13Z,16Z,19Z)) (PMID 22753953); TG(22:0/14:1(9Z)/22:6(4Z,7Z,10Z,13Z,16Z,19Z)) (PMID 22753953); TG(22:0/14:1(9Z)/O-18:0) (PMID 22753953); TG(22:0/16:1(9Z)/22:0) (PMID 22753953); TG(22:0/16:1(9Z)/24:0) (PMID 22753953); TG(22:0/16:1(9Z)/14:1(9Z)) (PMID 22753953); TG(22:0/16:1(9Z)/16:1(9Z)) (PMID 22753953); TG(22:0/16:1(9Z)/18:1(11Z)) (PMID 22753953); TG(22:0/16:1(9Z)/18:1(9Z)) (PMID 22753953); TG(22:0/16:1(9Z)/20:1(11Z)) (PMID 22753953); TG(22:0/16:1(9Z)/20:3(5Z,8Z,11Z)) (PMID 22753953); TG(22:0/16:1(9Z)/22:1(13Z)) (PMID 22753953); TG(22:0/16:1(9Z)/24:1(15Z)) (PMID 22753953); TG(22:0/16:1(9Z)/18:2(9Z,12Z)) (PMID 22753953); TG(22:0/16:1(9Z)/18:3(6Z,9Z,12Z)) (PMID 22753953); TG(22:0/16:1(9Z)/20:2n6) (PMID 22753953); TG(22:0/16:1(9Z)/20:3n6) (PMID 22753953); TG(22:0/16:1(9Z)/20:4(5Z,8Z,11Z,14Z)) (PMID 22753953); TG(22:0/16:1(9Z)/22:2(13Z,16Z)) (PMID 22753953); TG(22:0/16:1(9Z)/22:4(7Z,10Z,13Z,16Z)) (PMID 22753953); TG(22:0/16:1(9Z)/22:5(4Z,7Z,10Z,13Z,16Z)) (PMID 22753953); TG(22:0/16:1(9Z)/18:3(9Z,12Z,15Z)) (PMID 22753953); TG(22:0/16:1(9Z)/18:4(6Z,9Z,12Z,15Z)) (PMID 22753953); TG(22:0/16:1(9Z)/20:4(8Z,11Z,14Z,17Z)) (PMID 22753953); TG(22:0/16:1(9Z)/20:5(5Z,8Z,11Z,14Z,17Z)) (PMID 22753953); TG(22:0/16:1(9Z)/22:5(7Z,10Z,13Z,16Z,19Z)) (PMID 22753953); TG(22:0/16:1(9Z)/22:6(4Z,7Z,10Z,13Z,16Z,19Z)) (PMID 22753953); TG(22:0/16:1(9Z)/O-18:0) (PMID 22753953); TG(22:0/18:1(11Z)/22:0) (PMID 22753953); TG(22:0/18:1(11Z)/24:0) (PMID 22753953); TG(22:0/18:1(11Z)/14:1(9Z)) (PMID 22753953); TG(22:0/18:1(11Z)/16:1(9Z)) (PMID 22753953); TG(22:0/18:1(11Z)/18:1(11Z)) (PMID 22753953); TG(22:0/18:1(11Z)/18:1(9Z)) (PMID 22753953); TG(22:0/18:1(11Z)/20:1(11Z)) (PMID 22753953); TG(22:0/18:1(11Z)/20:3(5Z,8Z,11Z)) (PMID 22753953); TG(22:0/18:1(11Z)/22:1(13Z)) (PMID 22753953); TG(22:0/18:1(11Z)/24:1(15Z)) (PMID 22753953); TG(22:0/18:1(11Z)/18:2(9Z,12Z)) (PMID 22753953); TG(22:0/18:1(11Z)/18:3(6Z,9Z,12Z)) (PMID 22753953); TG(22:0/18:1(11Z)/20:2n6) (PMID 22753953); TG(22:0/18:1(11Z)/20:3n6) (PMID 22753953); TG(22:0/18:1(11Z)/20:4(5Z,8Z,11Z,14Z)) (PMID 22753953); TG(22:0/18:1(11Z)/22:2(13Z,16Z)) (PMID 22753953); TG(22:0/18:1(11Z)/22:4(7Z,10Z,13Z,16Z)) (PMID 22753953); TG(22:0/18:1(11Z)/22:5(4Z,7Z,10Z,13Z,16Z)) (PMID 22753953); TG(22:0/18:1(11Z)/18:3(9Z,12Z,15Z)) (PMID 22753953); TG(22:0/18:1(11Z)/18:4(6Z,9Z,12Z,15Z)) (PMID 22753953); TG(22:0/18:1(11Z)/20:4(8Z,11Z,14Z,17Z)) (PMID 22753953); TG(22:0/18:1(11Z)/20:5(5Z,8Z,11Z,14Z,17Z)) (PMID 22753953); TG(22:0/18:1(11Z)/22:5(7Z,10Z,13Z,16Z,19Z)) (PMID 22753953); TG(22:0/18:1(11Z)/22:6(4Z,7Z,10Z,13Z,16Z,19Z)) (PMID 22753953); TG(22:0/18:1(11Z)/O-18:0) (PMID 22753953); TG(22:0/18:1(9Z)/22:0) (PMID 22753953); TG(22:0/18:1(9Z)/24:0) (PMID 22753953); TG(22:0/18:1(9Z)/14:1(9Z)) (PMID 22753953); TG(22:0/18:1(9Z)/16:1(9Z)) (PMID 22753953); TG(22:0/18:1(9Z)/18:1(11Z)) (PMID 22753953); TG(22:0/18:1(9Z)/18:1(9Z)) (PMID 22753953); TG(22:0/18:1(9Z)/20:1(11Z)) (PMID 22753953); TG(22:0/18:1(9Z)/20:3(5Z,8Z,11Z)) (PMID 22753953); TG(22:0/18:1(9Z)/22:1(13Z)) (PMID 22753953); TG(22:0/18:1(9Z)/24:1(15Z)) (PMID 22753953); TG(22:0/18:1(9Z)/18:2(9Z,12Z)) (PMID 22753953); TG(22:0/18:1(9Z)/18:3(6Z,9Z,12Z)) (PMID 22753953); TG(22:0/18:1(9Z)/20:2n6) (PMID 22753953); TG(22:0/18:1(9Z)/20:3n6) (PMID 22753953); TG(22:0/18:1(9Z)/20:4(5Z,8Z,11Z,14Z)) (PMID 22753953); TG(22:0/18:1(9Z)/22:2(13Z,16Z)) (PMID 22753953); TG(22:0/18:1(9Z)/22:4(7Z,10Z,13Z,16Z)) (PMID 22753953); TG(22:0/18:1(9Z)/22:5(4Z,7Z,10Z,13Z,16Z)) (PMID 22753953); TG(22:0/18:1(9Z)/18:3(9Z,12Z,15Z)) (PMID 22753953); TG(22:0/18:1(9Z)/18:4(6Z,9Z,12Z,15Z)) (PMID 22753953); TG(22:0/18:1(9Z)/20:4(8Z,11Z,14Z,17Z)) (PMID 22753953); TG(22:0/18:1(9Z)/20:5(5Z,8Z,11Z,14Z,17Z)) (PMID 22753953); TG(22:0/18:1(9Z)/22:5(7Z,10Z,13Z,16Z,19Z)) (PMID 22753953); TG(22:0/18:1(9Z)/22:6(4Z,7Z,10Z,13Z,16Z,19Z)) (PMID 22753953); TG(22:0/18:1(9Z)/O-18:0) (PMID 22753953); TG(22:0/20:1(11Z)/22:0) (PMID 22753953); TG(22:0/20:1(11Z)/24:0) (PMID 22753953); TG(22:0/20:1(11Z)/14:1(9Z)) (PMID 22753953); TG(22:0/20:1(11Z)/16:1(9Z)) (PMID 22753953); TG(22:0/20:1(11Z)/18:1(11Z)) (PMID 22753953); TG(22:0/20:1(11Z)/18:1(9Z)) (PMID 22753953); TG(22:0/20:1(11Z)/20:1(11Z)) (PMID 22753953); TG(22:0/20:1(11Z)/20:3(5Z,8Z,11Z)) (PMID 22753953); TG(22:0/20:1(11Z)/22:1(13Z)) (PMID 22753953); TG(22:0/20:1(11Z)/24:1(15Z)) (PMID 22753953); TG(22:0/20:1(11Z)/18:2(9Z,12Z)) (PMID 22753953); TG(22:0/20:1(11Z)/18:3(6Z,9Z,12Z)) (PMID 22753953); TG(22:0/20:1(11Z)/20:2n6) (PMID 22753953); TG(22:0/20:1(11Z)/20:3n6) (PMID 22753953); TG(22:0/20:1(11Z)/20:4(5Z,8Z,11Z,14Z)) (PMID 22753953); TG(22:0/20:1(11Z)/22:2(13Z,16Z)) (PMID 22753953); TG(22:0/20:1(11Z)/22:4(7Z,10Z,13Z,16Z)) (PMID 22753953); TG(22:0/20:1(11Z)/22:5(4Z,7Z,10Z,13Z,16Z)) (PMID 22753953); TG(22:0/20:1(11Z)/18:3(9Z,12Z,15Z)) (PMID 22753953)